AGORA 1.03 Collinsella aerofaciens ATCC 25986: Reactions with no subsystem
Organism: Collinsella aerofaciens ATCC 25986
4 reactions and 11 genes.

reaction | equation | compartment | EC | gene rule | PMID
ATPS4: ATP synthase (four protons for one ATP) | ADP [cytosol] + 4 proton [extracellular space] + hydrogenphosphate [cytosol] → ATP [cytosol] + Water [cytosol] + 3 proton [cytosol] | several | - | 411903.6.peg.1568 and 411903.6.peg.1569 and 411903.6.peg.1570 and 411903.6.peg.1572 and 411903.6.peg.1573 and 411903.6.peg.1574 and 411903.6.peg.1575 | -
FDH2: formate dehydrogenase (quinone-8: 2 protons) | Formate [cytosol] + 3 proton [cytosol] + Ubiquinone-8 [cytosol] → carbon dioxide [cytosol] + 2 proton [extracellular space] + Ubiquinol-8 [cytosol] | several | 1.2.2.1 | 411903.6.peg.179 | -
HYD1: hydrogenase (ubiquinone-8: 2 protons) | Hydrogen [cytosol] + 2 proton [cytosol] + Ubiquinone-8 [cytosol] → 2 proton [extracellular space] + Ubiquinol-8 [cytosol] | several | - | 411903.6.peg.170 and 411903.6.peg.172 and 411903.6.peg.177 | -
biomass524 | 0.020024 acyl carrier protein + 0.016391 Peptidoglycan polymer (n subunits) + 0.31096 L-alanine + 0.020024 S-Adenosyl-L-methionine + 0.22477 L-argininium(1+) + 0.17239 L-asparagine + 0.17239 L-aspartate(1-) + 40.0531 ATP + 0.020024 calcium(2+) + 0.020024 Chloride + 0.020024 Coenzyme A + 0.020024 Co2+ + 0.040362 CTP + 0.020024 Cu2+ + 0.066193 L-cysteine + 0.0098522 dATP + 0.0098522 dCTP + 0.0098522 dGTP + DNA replication + 0.0098522 dTTP + 0.020024 Flavin adenine dinucleotide oxidized + 0.020024 Fe2+ + 0.020024 Fe3+ + 0.30335 L-glutamine + 0.30335 L-glutamate(1-) + 0.47573 Glycine + 0.065512 GTP + 35.2379 Water + 0.095242 L-histidine + 0.3143 L-isoleucine + 0.020024 potassium + 0.40383 L-leucine + 0.37621 L-lysinium(1+) + 0.13191 L-methionine + 0.020024 magnesium + 0.020024 Mn2+ + 0.020024 Nicotinamide adenine dinucleotide + 0.020024 Nicotinamide adenine dinucleotide phosphate + 0.20477 L-phenylalanine + 0.18715 L-proline + Protein biosynthesis + 0.020024 Pyridoxal 5-phosphate + 0.020024 Riboflavin + RNA transcription + 0.25191 L-serine + 0.020024 sulfate + 0.016391 minor teichoic acid (acetylgalactosamine glucose phosphate, n=30) + 0.21715 L-threonine + 0.063336 L-tryptophan + 0.12905 L-tyrosine + 0.016391 Undecaprenyl diphosphate + 0.043607 UTP + 0.35763 L-valine + 0.020024 Zinc → 0.016391 Peptidoglycan polymer (n-1 subunits) + 40 ADP + 0.020024 apoprotein + Produced biomass + 40 proton + 39.98 hydrogenphosphate + 0.16341 Diphosphate | cytosol | - | - | -

Genes: 411903.6.peg.1568, 411903.6.peg.1569, 411903.6.peg.1570, 411903.6.peg.1572, 411903.6.peg.1573, 411903.6.peg.1574, 411903.6.peg.1575, 411903.6.peg.179, 411903.6.peg.170, 411903.6.peg.172, 411903.6.peg.177